One subsystem of scoGEM, a genome-scale metabolic model of Streptomyces coelicolor A3(2): 1 reaction and 2 genes.
The model file names no subsystems; reactions are grouped by the subsystem or pathway that their identifiers have in BiGG, VMH, KEGG or MetaCyc, so a group may be only a fragment of its pathway.

- Nicotinamide adenine dinucleotide phosphate - reduced + O2 + trimethylamine -> H2O + Nicotinamide adenine dinucleotide phosphate + trimethylamineN-oxide in the cytoplasm. trimethylamine monooxygenase (EC 1.14.13.148), encoded by SCO0122 or SCO7468. Rhea 31980; MetaNetX MNXR109720.

Subsystem: superpathway of trimethylamine degradation